Core_model_1_0_0_alpha (Subasree514/Flux_Simulations): fattyacidbiosynthesis
Organism: an organism or community that the file does not name
60 reactions.

1. GLUC1PURIDYLTRANS-RXN:UTP--glucose-1-phosphate uridylyltransferase, EC 2.7.7.9
   H+ + UTP + GLC-1-P ⇌ PPi + UDP_GLUCOSE  (plastid)

2. RXN-1223:UDP-sulfoquinovose synthase, EC 3.13.1.1
   UDP_GLUCOSE + Sulfite + H+ → H2O + UDP-SULFOQUINOVOSE  (plastid)

3. RXN-1224:UDP-sulfoquinovose synthase, EC 2.4.1.-
   1,2-Diacyl-sn-glycerol + UDP-SULFOQUINOVOSE → UDP + H+ + SULFOQUINOVOSYLDIACYLGLYCEROL  (plastid)

4. RXN-9514:3-oxoacyl-[acyl-carrier protein] reductase, EC 1.1.1.100
   Acetoacetyl_ACPs + H+ + NADPH → NADP + Beta 3 hydroxybutyryl ACPs  (plastid)

5. 4.2.1.58-RXN:Crotonoyl-[acyl-carrier protein] hydratase
   Beta 3 hydroxybutyryl ACPs ⇌ Crotonyl_ACPs + H2O  (plastid)

6. RXN-9657:Enoyl-[acyl-carrier protein] reductase (NADH), EC 1.3.1.9
   H+ + NADH + Crotonyl_ACPs → Butanoyl_ACPs + NAD  (plastid)

7. RXN-9516:3-oxoacyl-[acyl-carrier protein] synthase, EC 2.3.1.41
   MALONYL_ACP + Butanoyl_ACPs → ACP + CARBON-DIOXIDE + 3 oxo hexanoyl ACPs  (plastid)

8. RXN-9518:3-oxoacyl-[acyl-carrier protein] reductase, EC 1.1.1.100
   H+ + NADPH + 3 oxo hexanoyl ACPs → NADP + R 3 hydroxyhexanoyl ACPs  (plastid)

9. RXN-9520:3-hydroxydecanoyl-[acyl-carrier protein] dehydratase, EC 4.2.1.59
   R 3 hydroxyhexanoyl ACPs → H2O + Hex 2 enoyl ACPs  (plastid)

10. RXN-9658:Enoyl-[acyl-carrier protein] reductase (NADPH, B-specific), EC 1.3.1.9
   H+ + Hex 2 enoyl ACPs + NADH → Hexanoyl_ACPs + NAD  (plastid)

11. RXN-9523:3-oxoacyl-[acyl-carrier protein] synthase, EC 2.3.1.41
   MALONYL_ACP + Hexanoyl_ACPs → CARBON-DIOXIDE + ACP + 3 Oxo octanoyl ACPs  (plastid)

12. RXN-9524:3-oxoacyl-[acyl-carrier protein] reductase, EC 1.1.1.100
   H+ + NADPH + 3 Oxo octanoyl ACPs → NADP + 3 Hydroxy octanoyl ACPs  (plastid)

13. 4.2.1.59-RXN:3-hydroxyoctanoyl-[acyl-carrier protein] dehydratase
   3 Hydroxy octanoyl ACPs → 2 Octenoyl ACPs + H2O  (plastid)

14. RXN-9659:Enoyl-[acyl-carrier protein] reductase (NADPH, B-specific), EC 1.3.1.9
   2 Octenoyl ACPs + H+ + NADH → NAD + Octanoyl_ACPs  (plastid)

15. RXN-9527:3-oxoacyl-[acyl-carrier protein] synthase, EC 2.3.1.41
   Octanoyl_ACPs + MALONYL_ACP → ACP + CARBON-DIOXIDE + 3 oxo decanoyl ACPs  (plastid)

16. RXN-9528:3-oxoacyl-[acyl-carrier protein] reductase, EC 1.1.1.100
   3 oxo decanoyl ACPs + H+ + NADPH → Beta hydroxydecanoyl ACPs + NADP  (plastid)

17. RXN-9655:NIL, EC 4.2.1.59
   Beta hydroxydecanoyl ACPs → Trans D2 decenoyl ACPs + H2O  (plastid)

18. RXN-9660:Enoyl-[acyl-carrier protein] reductase (NADPH, B-specific), EC 1.3.1.9
   H+ + NADH + Trans D2 decenoyl ACPs → Decanoyl_ACPs + NAD  (plastid)

19. RXN-9531:3-oxoacyl-[acyl-carrier protein] synthase, EC 2.3.1.41
   MALONYL_ACP + Decanoyl_ACPs → 3 oxo dodecanoyl ACPs + CARBON-DIOXIDE + ACP  (plastid)

20. RXN-9532:3-oxoacyl-[acyl-carrier protein] reductase, EC 1.1.1.100
   3 oxo dodecanoyl ACPs + H+ + NADPH → NADP + R 3 hydroxydodecanoyl ACPs  (plastid)

21. RXN-9533:3-hydroxyoctanoyl-[acyl-carrier protein] dehydratase, EC 4.2.1.59
   R 3 hydroxydodecanoyl ACPs → H2O + Dodec 2 enoyl ACPs  (plastid)

22. RXN-9661:Enoyl-[acyl-carrier protein] reductase (NADPH, B-specific), EC 1.3.1.9
   H+ + Dodec 2 enoyl ACPs + NADH → NAD + Dodecanoyl_ACPs  (plastid)

23. RXN-9535:3-oxoacyl-[acyl-carrier protein] synthase, EC 2.3.1.41
   MALONYL_ACP + Dodecanoyl_ACPs → 3 oxo myristoyl ACPs + ACP + CARBON-DIOXIDE  (plastid)

24. RXN-9536:3-oxoacyl-[acyl-carrier protein] reductase, EC 1.1.1.100
   3 oxo myristoyl ACPs + H+ + NADPH → R 3 hydroxymyristoyl ACPs + NADP  (plastid)

25. RXN-9537:3-hydroxyoctanoyl-[acyl-carrier protein] dehydratase, EC 4.2.1.59
   R 3 hydroxymyristoyl ACPs → H2O + Tetradec 2 enoyl ACPs  (plastid)

26. RXN-9662:Enoyl-[acyl-carrier protein] reductase (NADPH, B-specific), EC 1.3.1.9
   Tetradec 2 enoyl ACPs + NADH + H+ → Myristoyl_ACPs + NAD  (plastid)

27. RXN-9539:3-oxoacyl-[acyl-carrier protein] synthase, EC 2.3.1.41
   Myristoyl_ACPs + MALONYL_ACP → CARBON-DIOXIDE + ACP + 3 oxo palmitoyl ACPs  (plastid)

28. RXN-9540:3-oxoacyl-[acyl-carrier protein] reductase, EC 1.1.1.100
   3 oxo palmitoyl ACPs + H+ + NADPH → NADP + R 3 Hydroxypalmitoyl ACPs  (plastid)

29. 4.2.1.61-RXN:a 3-hydroxypalmitoyl-[acyl-carrier protein] dehydratase
   R 3 Hydroxypalmitoyl ACPs → H2O + 2 Hexadecenoyl ACPs  (plastid)

30. RXN-9663:Enoyl-[acyl-carrier protein] reductase (NADPH, B-specific), EC 1.3.1.9
   2 Hexadecenoyl ACPs + NADH + H+ → Palmitoyl_ACPs + NAD  (plastid)

31. RXN-9549:NIL, EC 3.1.2.14
   Palmitoyl_ACPs + H2O → H+ + ACP + Palmitate  (plastid)

32. RXN-9632:3-ketoacyl-[acp] synthase, EC 2.3.1.41
   Palmitoyl_ACPs + MALONYL_ACP → CARBON-DIOXIDE + 3-oxo-stearoyl-ACPs + ACP  (plastid)

33. RXN-9633:3-oxoacyl-[acyl-carrier-protein] reductase, EC 1.1.1.100
   H+ + 3-oxo-stearoyl-ACPs + NADPH → NADP + R-3-hydroxystearoyl-ACPs  (plastid)

34. RXN-9634:3-hydroxyacyl-[acyl-carrier-protein] dehydratase, EC 4.2.1.59
   R-3-hydroxystearoyl-ACPs → Octadec-2-enoyl-ACPs + H2O  (plastid)

35. RXN-9635:Octadec-2-enoyl-ACP reductase [NADH], EC 1.3.1.9
   H+ + Octadec-2-enoyl-ACPs + NADH → NAD + Stearoyl-ACPs  (plastid)

36. RXN1G-368:3-ketoacyl-[acp] synthase, EC 2.3.1.41
   H+ + MALONYL-COA + Stearoyl-ACPs → 3-oxo-arachidoyl-ACPs + CO-A + CARBON-DIOXIDE  (plastid)

37. RXN1G-349:3-oxoacyl-[acyl-carrier-protein] reductase, EC 1.1.1.100
   3-oxo-arachidoyl-ACPs + H+ + NADPH → NADP + R-3-hydroxyarachidoyl-ACPs  (plastid)

38. RXN1G-320:3-hydroxyacyl-[acyl-carrier-protein] dehydratase, EC 4.2.1.59
   R-3-hydroxyarachidoyl-ACPs → trans-delta2-arachidoyl-ACPs + H2O  (plastid)

39. RXN1G-395:Trans-delta-2-arachidoyl ACP reductase [NADH], EC 1.3.1.9
   H+ + NADH + trans-delta2-arachidoyl-ACPs → NAD + Arachidoyl-ACPs  (plastid)

40. Arachidoyl-ACP desaturase
   2 Reduced_ferredoxins + Arachidoyl-ACPs + OXYGEN-MOLECULE + 2 H+ → 2 Oxidized_ferredoxins + Eicosenoyl-ACP + 2 H2O  (plastid)

41. gadoleic acid biosynthesis, EC 3.1.2.14
   H2O + Eicosenoyl-ACP → H+ + ACP + (9Z)-icos-9-enoate  (plastid)

42. RXN1G-445:3-ketoacyl-[acp] synthase, EC 2.3.1.41
   H+ + Arachidoyl-ACPs + MALONYL-COA → CARBON-DIOXIDE + 3-oxo-behenoyl-ACPs + CO-A  (plastid)

43. RXN1G-469:3-oxoacyl-[acyl-carrier-protein] reductase, EC 1.1.1.100
   3-oxo-behenoyl-ACPs + H+ + NADPH → R-3-hydroxybehenoyl-ACPs + NADP  (plastid)

44. RXN1G-363:3-hydroxyacyl-[acyl-carrier-protein] dehydratase, EC 4.2.1.59
   R-3-hydroxybehenoyl-ACPs → trans-delta2-behenoyl-ACPs + H2O  (plastid)

45. RXN1G-488:Trans-delta-2-behenoyl ACP reductase [NADH], EC 1.3.1.9
   trans-delta2-behenoyl-ACPs + H+ + NADH → NAD + Behenoyl-ACPs  (plastid)

46. docosanoate biosynthesis, EC 3.1.2.14
   H2O + Behenoyl-ACPs → DOCOSANOATE + H+ + ACP  (plastid)

47. arachidate biosynthesis, EC 3.1.2.14
   H2O + Arachidoyl-ACPs → H+ + ACP + ARACHIDIC_ACID  (plastid)

48. RXN-7903:stearoyl-ACP desaturase
   Stearoyl-ACPs + 2 Reduced_ferredoxins + OXYGEN-MOLECULE + 2 H+ → 2 Oxidized_ferredoxins + Oleoyl-ACPs + 2 H2O  (plastid)

49. 3.1.2.14-RXN:Oleoyl-ACP hydrolase
   Oleoyl-ACPs + H2O → H+ + ACP + oleate  (plastid)

50. Oleoyl-ACP desaturase
   Oleoyl-ACPs + 2 Reduced_ferredoxins + OXYGEN-MOLECULE + 2 H+ → Octadecadienoyl-ACP + 2 Oxidized_ferredoxins + 2 H2O  (plastid)

51. Octadecadienoyl-ACP desaturase
   Octadecadienoyl-ACP + 2 Reduced_ferredoxins + OXYGEN-MOLECULE + 2 H+ → Octadecatrienoyl-ACP + 2 Oxidized_ferredoxins + 2 H2O  (plastid)

52. Octadecatrienoyl-ACP hydrolase, EC 3.1.2.14
   Octadecatrienoyl-ACP + H2O → H+ + ACP + LINOLENIC_ACID  (plastid)

53. Octadecadienoyl-ACP hydrolase, EC 3.1.2.14
   Octadecadienoyl-ACP + H2O → H+ + ACP + Octadecadienoate  (plastid)

54. RXN-9548:stearoyl ACP hydrolase, EC 3.1.2.14
   H2O + Stearoyl-ACPs → H+ + ACP + STEARIC-ACID  (plastid)

55. palmitoyl-ACP desaturase
   Palmitoyl_ACPs + 2 Reduced_ferredoxins + OXYGEN-MOLECULE + 2 H+ → Palmitoleoyl-ACP + 2 Oxidized_ferredoxins + 2 H2O  (plastid)

56. hexadecenoate_biosynthesis_p, EC 3.1.2.14
   H2O + Palmitoleoyl-ACP → H+ + ACP + palmitoleate  (plastid)

57. palmitoleoyl-ACP desaturase
   Palmitoleoyl-ACP + 2 Reduced_ferredoxins + OXYGEN-MOLECULE + 2 H+ → 2 Oxidized_ferredoxins + hexadecadienoate ACP + 2 H2O  (plastid)

58. hexadecadienoate ACP desaturase
   hexadecadienoate ACP + 2 Reduced_ferredoxins + OXYGEN-MOLECULE + 2 H+ → hexadecatrienoate ACP + 2 Oxidized_ferredoxins + 2 H2O  (plastid)

59. hexadecatrienoate biosynthesis, EC 3.1.2.14
   H2O + hexadecatrienoate ACP → H+ + ACP + (7Z,10Z,13Z)-hexadeca-7,10,13-trienoate  (plastid)

60. hexadecadienoate biosynthesis, EC 3.1.2.14
   hexadecadienoate ACP + H2O → H+ + ACP + (9Z,12E)-hexadeca-9,12-dienoate  (plastid)